# Metabolic pathways - Mustela nigripes (black-footed ferret) (part 6 of 15)
KEGG pathway mnp01100
Organism: Mustela nigripes (black-footed ferret) (Eukaryotes > Animals > Mammals > Carnivora)
The steps and any description are KEGG's general ones. This genome's genes are matched to them by orthology.

Glycosphingolipid biosynthesis, ganglio series, LacCer => GT3 (module M00069, complete in this genome):
1. Lactosylceramide <=> GM3. CMP-N-acetylneuraminate + Lactosylceramide <=> CMP + GM3 (R05937, EC 2.4.3.9). Catalysed by lactosylceramide alpha-2,3-sialyltransferase (sialyltransferase 9): ST3GAL5 (132021389).
2. GM3 <=> GD3. CMP-N-acetylneuraminate + GM3 <=> CMP + GD3 (R05940, EC 2.4.3.8). Catalysed by alpha-N-acetylneuraminate alpha-2,8-sialyltransferase (sialyltransferase 8A): ST8SIA1 (132019570).
3. GD3 <=> GT3. CMP-N-acetylneuraminate + GD3 <=> CMP + GT3 (R05947, EC 2.4.3.8). Catalysed by alpha-N-acetyl-neuraminate alpha-2,8-sialyltransferase (sialyltransferase 8E): ST8SIA5 (132023601); alpha-N-acetylneuraminate alpha-2,8-sialyltransferase (sialyltransferase 8A): ST8SIA1.

Phosphatidylcholine (PC) biosynthesis, choline => PC (module M00090, complete in this genome):
1. Choline <=> Choline phosphate. ATP + Choline <=> ADP + Choline phosphate (R01021, EC 2.7.1.32). Catalysed by choline/ethanolamine kinase: CHKA (132017686), CHKB (132019069).
2. Choline phosphate <=> CDP-choline. CTP + Choline phosphate <=> Diphosphate + CDP-choline (R01890, EC 2.7.7.15). Catalysed by choline-phosphate cytidylyltransferase: PCYT1B (132006840), PCYT1A (132011893).
3. CDP-choline <=> Phosphatidylcholine. CDP-choline + 1,2-Diacyl-sn-glycerol <=> CMP + Phosphatidylcholine (R01321, EC 2.7.8.2). Catalysed by diacylglycerol cholinephosphotransferase: CHPT1 (132019326); choline/ethanolamine phosphotransferase: CEPT1 (132001287).

Phosphatidylcholine (PC) biosynthesis, PE => PC (module M00091, complete in this genome):
1. Phosphatidylethanolamine <=> Phosphatidyl-N-methylethanolamine. S-Adenosyl-L-methionine + Phosphatidylethanolamine <=> S-Adenosyl-L-homocysteine + Phosphatidyl-N-methylethanolamine (R02056, EC 2.1.1.17). Catalysed by phosphatidylethanolamine/phosphatidyl-N-methylethanolamine N-methyltransferase: PEMT (132003676).
2. Phosphatidyl-N-methylethanolamine <=> Phosphatidyl-N-dimethylethanolamine. S-Adenosyl-L-methionine + Phosphatidyl-N-methylethanolamine <=> S-Adenosyl-L-homocysteine + Phosphatidyl-N-dimethylethanolamine (R03424, EC 2.1.1.71). Catalysed by phosphatidylethanolamine/phosphatidyl-N-methylethanolamine N-methyltransferase: PEMT.
3. Phosphatidyl-N-dimethylethanolamine <=> Phosphatidylcholine. S-Adenosyl-L-methionine + Phosphatidyl-N-dimethylethanolamine <=> S-Adenosyl-L-homocysteine + Phosphatidylcholine (R01320, EC 2.1.1.71). Catalysed by phosphatidylethanolamine/phosphatidyl-N-methylethanolamine N-methyltransferase: PEMT.

Phosphatidylethanolamine (PE) biosynthesis, ethanolamine => PE (module M00092, complete in this genome):
1. Ethanolamine <=> Ethanolamine phosphate. ATP + Ethanolamine <=> ADP + Ethanolamine phosphate (R01468, EC 2.7.1.82). Catalysed by ethanolamine kinase: ETNK1 (132019567), ETNK2 (132025639); choline/ethanolamine kinase: CHKA, CHKB.
2. Ethanolamine phosphate <=> CDP-ethanolamine. CTP + Ethanolamine phosphate <=> Diphosphate + CDP-ethanolamine (R02038, EC 2.7.7.14). Catalysed by ethanolamine-phosphate cytidylyltransferase: PCYT2 (132003453).
3. CDP-ethanolamine <=> Phosphatidylethanolamine. CDP-ethanolamine + 1,2-Diacyl-sn-glycerol <=> CMP + Phosphatidylethanolamine (R02057, EC 2.7.8.1). Catalysed by ethanolaminephosphotransferase: SELENOI (132021201); choline/ethanolamine phosphotransferase: CEPT1.

Glycogen biosynthesis, glucose-1P => glycogen/starch (module M00854, complete in this genome):
1. D-Glucose 1-phosphate <=> UDP-glucose. Reaction R00289 (UGP2), as in step 1 of module M00129.
2. UDP-glucose <=> Amylose. UDP-glucose + Amylose <=> UDP + Amylose (R00292, EC 2.4.1.11). Catalysed by glycogen synthase: GYS1 (132006113), GYS2 (132019576); glycogenin: GYG2 (132007238), GYG1 (132012145).
3. From the substrate of step 1: D-Glucose 1-phosphate <=> ADP-glucose. Reaction R00948. No gene is listed for this step.
4. ADP-glucose <=> Amylose. Reaction R02421. No gene is listed for this step.
5. Amylose <=> Starch (R02110, EC 2.4.1.18). Catalysed by 1,4-alpha-glucan branching enzyme: GBE1 (132012303).

Lipoic acid biosynthesis, animals and bacteria, octanoyl-ACP => dihydrolipoyl-H => dihydrolipoyl-E2 (module M00883, complete in this genome):
1. Octanoyl-[acp] <=> [Glycine cleavage system H]-N6-octanoyl-L-lysine. Octanoyl-[acp] + Glycine cleavage system H <=> [Glycine cleavage system H]-N6-octanoyl-L-lysine + Acyl-carrier protein (R12428, EC 2.3.1.181). Catalysed by lipoyl(octanoyl) transferase 2: LIPT2 (132024383).
2. [Glycine cleavage system H]-N6-octanoyl-L-lysine <=> Dihydrolipoylprotein. [Glycine cleavage system H]-N6-octanoyl-L-lysine + [Fe-S] cluster scaffold protein carrying a [4Fe-4S]2+ cluster + 2 S-Adenosyl-L-methionine + 2 Reduced [2Fe-2S] ferredoxin + 8 H+ <=> Dihydrolipoylprotein + [Fe-S] cluster scaffold protein + 2 Hydrogen sulfide + 4 Fe2+ + 2 L-Methionine + 2 5'-Deoxyadenosine + 2 Oxidized [2Fe-2S] ferredoxin (R12424, EC 2.8.1.8). Catalysed by lipoyl synthase: LIAS (132005483).
3. Dihydrolipoylprotein <=> Enzyme N6-(dihydrolipoyl)lysine. Dihydrolipoylprotein + Lipoyl-carrier protein E2 <=> Glycine cleavage system H + Enzyme N6-(dihydrolipoyl)lysine (R12432, EC 2.3.1.204). Catalysed by lipoyltransferase 1: LIPT1 (132021572).

Betaine metabolism, animals, betaine => glycine (module M00974, complete in this genome):
1. Betaine <=> N,N-Dimethylglycine. Betaine + L-Homocysteine <=> N,N-Dimethylglycine + L-Methionine (R02821, EC 2.1.1.5). Catalysed by betaine-homocysteine S-methyltransferase: BHMT (132028758).
2. N,N-Dimethylglycine <=> Sarcosine. N,N-Dimethylglycine + Tetrahydrofolate + Electron-transferring flavoprotein <=> Sarcosine + 5,10-Methylenetetrahydrofolate + Reduced electron-transferring flavoprotein (R01565, EC 1.5.8.4). Catalysed by dimethylglycine dehydrogenase: DMGDH (132028757).
3. Sarcosine <=> Glycine. Sarcosine + Tetrahydrofolate + Electron-transferring flavoprotein <=> Glycine + 5,10-Methylenetetrahydrofolate + Reduced electron-transferring flavoprotein (R00611, EC 1.5.8.3). Catalysed by sarcosine dehydrogenase: SARDH (132024271).

GDP-Man biosynthesis, Man => GDP-Man (module M01015, complete in this genome):
1. D-Mannose <=> D-Mannose 6-phosphate. ATP + D-Mannose <=> ADP + D-Mannose 6-phosphate (R01326, EC 2.7.1.1). Catalysed by hexokinase: HKDC1, HK1, HK2, HK3.
2. D-Mannose 6-phosphate <=> D-Mannose 1-phosphate (R01818, EC 5.4.2.8). Catalysed by phosphomannomutase: PMM1 (132019175), PMM2 (132026916).
3. D-Mannose 1-phosphate <=> GDP-mannose. GTP + D-Mannose 1-phosphate <=> Diphosphate + GDP-mannose (R00885, EC 2.7.7.13). Catalysed by mannose-1-phosphate guanylyltransferase: GMPPB (132011332), GMPPA (132013581).

GABA biosynthesis, eukaryotes, putrescine => GABA (module M00135, complete in this genome):
1. Putrescine <=> N-Acetylputrescine. Reaction R01156. No gene is listed for this step.
2. N-Acetylputrescine <=> N4-Acetylaminobutanal. N-Acetylputrescine + H2O + Oxygen <=> N4-Acetylaminobutanal + Ammonia + Hydrogen peroxide (R04025, EC 1.4.3.4). Catalysed by monoamine oxidase: 132006741, MAOB (132007773).
3. N4-Acetylaminobutanal <=> 4-Acetamidobutanoate. N4-Acetylaminobutanal + NAD+ + H2O <=> 4-Acetamidobutanoate + NADH + H+ (R05050, EC 1.2.1.3). Catalysed by aldehyde dehydrogenase (NAD+): ALDH3A2 (132003803), ALDH16A1 (132005676), ALDH2 (132023163), ALDH1B1 (132024587); aldehyde dehydrogenase family 9 member A1: ALDH9A1 (132025732); aldehyde dehydrogenase family 7 member A1: ALDH7A1.
4. 4-Acetamidobutanoate <=> 4-Aminobutanoate. Reaction R01987. No gene is listed for this step.

Lactosylceramide biosynthesis (module M00066, complete in this genome):
1. N-Acylsphingosine <=> Glucosylceramide. UDP-glucose + N-Acylsphingosine <=> UDP + Glucosylceramide (R01497, EC 2.4.1.80). Catalysed by ceramide glucosyltransferase: UGCG (132024508).
2. Glucosylceramide <=> Lactosylceramide. Glucosylceramide + UDP-alpha-D-galactose <=> Lactosylceramide + UDP (R03354, EC 2.4.1.274). Catalysed by beta-1,4-galactosyltransferase 6: B4GALT6 (132023551); beta-1,4-galactosyltransferase 5: B4GALT5 (132022013).

Glutathione biosynthesis, glutamate => glutathione (module M00118, complete in this genome):
1. L-Glutamate <=> gamma-L-Glutamyl-L-cysteine. ATP + L-Glutamate + L-Cysteine <=> ADP + Orthophosphate + gamma-L-Glutamyl-L-cysteine (R00894, EC 6.3.2.2). Catalysed by glutamate---cysteine ligase catalytic subunit: GCLC (132017958); glutamate---cysteine ligase regulatory subunit: GCLM (132001143).
2. gamma-L-Glutamyl-L-cysteine <=> Glutathione. ATP + gamma-L-Glutamyl-L-cysteine + Glycine <=> ADP + Orthophosphate + Glutathione (R00497, EC 6.3.2.3). Catalysed by glutathione synthase: GSS (132021858).

Cholecalciferol biosynthesis (module M00103, complete in this genome):
1. 7-Dehydrocholesterol <=> Vitamin D3. 7-Dehydrocholesterol + hn <=> Vitamin D3 (R03311). Non-enzymatic.
2. Vitamin D3 <=> Calcidiol. Calcidiol + [Oxidized NADPH---hemoprotein reductase] + H2O <=> Vitamin D3 + [Reduced NADPH---hemoprotein reductase] + Oxygen (R03611, EC 1.14.14.24). Catalysed by vitamin D 25-hydroxylase: 132022625.
3. Calcidiol <=> Calcitriol. Calcidiol + 2 Reduced adrenal ferredoxin + 2 H+ + Oxygen <=> Calcitriol + Oxidized adrenal ferredoxin + H2O (R03610, EC 1.14.15.18). Catalysed by calcidiol 1-monooxygenase (25-hydroxyvitamin D3 1alpha-hydroxylase): 132019859.

Sphingosine degradation (module M00100, complete in this genome):
1. Sphingosine <=> Sphingosine 1-phosphate. Sphingosine + ATP <=> Sphingosine 1-phosphate + ADP (R01926, EC 2.7.1.91). Catalysed by sphingosine kinase: SPHK1 (132004218), SPHK2 (132005224).
2. Sphingosine 1-phosphate <=> Ethanolamine phosphate. Sphingosine 1-phosphate <=> Ethanolamine phosphate + Hexadecenal (R06516, EC 4.1.2.27). Catalysed by sphinganine-1-phosphate aldolase: SGPL1 (132016409).

Glycosphingolipid biosynthesis, globo-series, LacCer => Gb4Cer (module M00068, complete in this genome):
1. Lactosylceramide <=> Globotriaosylceramide. UDP-D-galactose + Lactosylceramide <=> UDP + Globotriaosylceramide (R05960, EC 2.4.1.228). Catalysed by lactosylceramide 4-alpha-galactosyltransferase: A4GALT (132019149).
2. Globotriaosylceramide <=> Globoside. UDP-N-acetyl-D-galactosamine + Globotriaosylceramide <=> UDP + Globoside (R05962, EC 2.4.1.79). Catalysed by galactosylgalactosylglucosylceramide beta-D-acetylgalactosaminyltransferase: B3GALNT1 (132012076).

Glycosphingolipid biosynthesis, lacto-series, LacCer => Lc4Cer (module M00070, complete in this genome):
1. Lactosylceramide <=> Lc3Cer. UDP-N-acetyl-D-glucosamine + Lactosylceramide <=> UDP + Lc3Cer (R05971, EC 2.4.1.206). Catalysed by beta-1,3-N-acetylglucosaminyltransferase 5: B3GNT5 (132012008).
2. Lc3Cer <=> Lc4Cer. UDP-D-galactose + Lc3Cer <=> UDP + Lc4Cer (R06006, EC 2.4.1.86). Catalysed by beta-1,3-galactosyltransferase 5: B3GALT5 (132010342); beta-1,3-galactosyltransferase 1: B3GALT1 (132013804); beta-1,3-galactosyltransferase 2: B3GALT2 (132025685).

Glycogen degradation, glycogen => glucose-6P (module M00855, complete in this genome):
1. Starch <=> D-Glucose 1-phosphate. Starch + Orthophosphate <=> Amylose + D-Glucose 1-phosphate (R02111, EC 2.4.1.1). Catalysed by glycogen phosphorylase: PYGL (131999937), PYGM (132019304), PYGB (132021665); glycogen debranching enzyme: AGL (132001180).
2. D-Glucose 1-phosphate <=> D-Glucose 6-phosphate (R08639, EC 5.4.2.2). Catalysed by phosphoglucomutase: PGM1 (132000963).

GDP-L-Fuc biosynthesis, GDP-Man => GDP-L-Fuc (module M01016, complete in this genome):
1. GDP-mannose <=> GDP-4-dehydro-6-deoxy-D-mannose. GDP-mannose <=> GDP-4-dehydro-6-deoxy-D-mannose + H2O (R00888, EC 4.2.1.47). Catalysed by GDPmannose 4,6-dehydratase: GMDS (132017556).
2. GDP-4-dehydro-6-deoxy-D-mannose <=> GDP-L-fucose. GDP-L-fucose + NADP+ <=> GDP-4-dehydro-6-deoxy-D-mannose + NADPH + H+ (R05692, EC 1.1.1.271). Catalysed by GDP-L-fucose synthase: GFUS (132014365).

GDP-L-Fuc biosynthesis, L-Fuc => GDP-L-Fuc (module M01001, complete in this genome):
1. L-Fucose <=> L-Fucose 1-phosphate. ATP + L-Fucose <=> ADP + L-Fucose 1-phosphate (R03161, EC 2.7.1.52). Catalysed by fucokinase: FCSK (132005649).
2. L-Fucose 1-phosphate <=> GDP-L-fucose. GTP + L-Fucose 1-phosphate <=> Diphosphate + GDP-L-fucose (R01951, EC 2.7.7.30). Catalysed by fucose-1-phosphate guanylyltransferase: FPGT (132001023).

Bile acid biosynthesis, cholesterol => cholate/chenodeoxycholate (module M00104, partly present):
1. Cholesterol <=> 7alpha-Hydroxycholesterol. Cholesterol + Oxygen + [Reduced NADPH---hemoprotein reductase] <=> 7alpha-Hydroxycholesterol + [Oxidized NADPH---hemoprotein reductase] + H2O (R01463, EC 1.14.14.23). Catalysed by cholesterol 7alpha-monooxygenase: 132014032.
2. 7alpha-Hydroxycholesterol <=> 7alpha-Hydroxycholest-4-en-3-one. 7alpha-Hydroxycholesterol + NAD+ <=> 7alpha-Hydroxycholest-4-en-3-one + NADH + H+ (R04263, EC 1.1.1.181). Catalysed by cholest-5-ene-3beta,7alpha-diol 3beta-dehydrogenase: HSD3B7 (132026694).
3. 7alpha-Hydroxycholest-4-en-3-one <=> 4-Cholesten-7alpha,12alpha-diol-3-one. 7alpha-Hydroxycholest-4-en-3-one + [Reduced NADPH---hemoprotein reductase] + Oxygen <=> 4-Cholesten-7alpha,12alpha-diol-3-one + [Oxidized NADPH---hemoprotein reductase] + H2O (R04826, EC 1.14.14.139). Catalysed by sterol 12-alpha-hydroxylase: 132011721.
4. 4-Cholesten-7alpha,12alpha-diol-3-one <=> 7alpha,12alpha-Dihydroxy-5beta-cholestan-3-one. 7alpha,12alpha-Dihydroxy-5beta-cholestan-3-one + NADP+ <=> 4-Cholesten-7alpha,12alpha-diol-3-one + NADPH + H+ (R04823, EC 1.3.1.3). Catalysed by 3-oxo-5-beta-steroid 4-dehydrogenase: AKR1D1 (132015667).
5. 7alpha,12alpha-Dihydroxy-5beta-cholestan-3-one <=> 3alpha,7alpha,12alpha-Trihydroxy-5beta-cholestane. Reaction R04824 or R04825. No gene is listed for this step.
6. 3alpha,7alpha,12alpha-Trihydroxy-5beta-cholestane <=> 3alpha,7alpha,12alpha,26-Tetrahydroxy-5beta-cholestane. 3alpha,7alpha,12alpha-Trihydroxy-5beta-cholestane + Oxygen + 2 H+ + 2 Reduced adrenal ferredoxin <=> 3alpha,7alpha,12alpha,26-Tetrahydroxy-5beta-cholestane + H2O + 2 Oxidized adrenal ferredoxin (R04807, EC 1.14.15.15). Catalysed by cholestanetriol 26-monooxygenase: 132013556.
7. 3alpha,7alpha,12alpha,26-Tetrahydroxy-5beta-cholestane <=> 3alpha,7alpha,12alpha-Trihydroxy-5beta-cholestan-26-al (R08759, EC 1.14.15.15). Catalysed by cholestanetriol 26-monooxygenase: 132013556.
8. 3alpha,7alpha,12alpha-Trihydroxy-5beta-cholestan-26-al <=> 3alpha,7alpha,12alpha-Trihydroxy-5beta-cholestanoate. 3alpha,7alpha,12alpha-Trihydroxy-5beta-cholestan-26-al + Oxygen + 2 H+ + 2 Reduced adrenal ferredoxin <=> 3alpha,7alpha,12alpha-Trihydroxy-5beta-cholestanoate + H2O + 2 Oxidized adrenal ferredoxin (R08761, EC 1.14.15.15). Catalysed by cholestanetriol 26-monooxygenase: 132013556.
9. 3alpha,7alpha,12alpha-Trihydroxy-5beta-cholestanoate <=> (25R)-3alpha,7alpha,12alpha-Trihydroxy-5beta-cholestan-26-oyl-CoA. 3alpha,7alpha,12alpha-Trihydroxy-5beta-cholestanoate + ATP + CoA <=> (25R)-3alpha,7alpha,12alpha-Trihydroxy-5beta-cholestan-26-oyl-CoA + AMP + Diphosphate (R08733, EC 6.2.1.7). Catalysed by solute carrier family 27 (fatty acid transporter), member 5: SLC27A5.
10. (25R)-3alpha,7alpha,12alpha-Trihydroxy-5beta-cholestan-26-oyl-CoA <=> (25S)-3alpha,7alpha,12alpha-Trihydroxy-5beta-cholestan-26-oyl-CoA (R08734, EC 5.1.99.4). Catalysed by alpha-methylacyl-CoA racemase: AMACR (132028235).
11. (25S)-3alpha,7alpha,12alpha-Trihydroxy-5beta-cholestan-26-oyl-CoA <=> (24E)-3alpha,7alpha,12alpha-Trihydroxy-5beta-cholest-24-enoyl-CoA. Reaction R08735 (ACOX2), as in step 1 of module M00862.
12. (24E)-3alpha,7alpha,12alpha-Trihydroxy-5beta-cholest-24-enoyl-CoA <=> (24R,25R)-3alpha,7alpha,12alpha,24-Tetrahydroxy-5beta-cholestanoyl-CoA. Reaction R04813 (HSD17B4), as in step 2 of module M00862.
13. (24R,25R)-3alpha,7alpha,12alpha,24-Tetrahydroxy-5beta-cholestanoyl-CoA <=> 3alpha,7alpha,12alpha-Trihydroxy-5beta-24-oxocholestanoyl-CoA. Reaction R04812 (HSD17B4), as in step 3 of module M00862.
14. 3alpha,7alpha,12alpha-Trihydroxy-5beta-24-oxocholestanoyl-CoA <=> Choloyl-CoA. Reaction R03719 (SCP2), as in step 4 of module M00862.
15. Choloyl-CoA <=> Cholic acid. Choloyl-CoA + H2O <=> Cholic acid + CoA (R07296, EC 3.1.2.27). Catalysed by bile acid-CoA:amino acid N-acyltransferase: 132024553, 132024555; acyl-CoA thioesterase 8: ACOT8 (132021981).
16. From the product of step 2: 7alpha-Hydroxycholest-4-en-3-one <=> 7alpha-Hydroxy-5beta-cholestan-3-one. 7alpha-Hydroxy-5beta-cholestan-3-one + NADP+ <=> 7alpha-Hydroxycholest-4-en-3-one + NADPH + H+ (R04817, EC 1.3.1.3). Catalysed by 3-oxo-5-beta-steroid 4-dehydrogenase: AKR1D1.
17. 7alpha-Hydroxy-5beta-cholestan-3-one <=> 3alpha,7alpha-Dihydroxy-5beta-cholestane. Reaction R04818 or R04819. No gene is listed for this step.
18. 3alpha,7alpha-Dihydroxy-5beta-cholestane <=> 3alpha,7alpha,26-Trihydroxy-5beta-cholestane. 3alpha,7alpha-Dihydroxy-5beta-cholestane + Oxygen + 2 H+ + 2 Reduced adrenal ferredoxin <=> 3alpha,7alpha,26-Trihydroxy-5beta-cholestane + H2O + 2 Oxidized adrenal ferredoxin (R04806, EC 1.14.15.15). Catalysed by cholestanetriol 26-monooxygenase: 132013556.
19. 3alpha,7alpha,26-Trihydroxy-5beta-cholestane <=> 3alpha,7alpha-Dihydroxy-5beta-cholestan-26-al (R08758, EC 1.14.15.15). Catalysed by cholestanetriol 26-monooxygenase: 132013556.
20. 3alpha,7alpha-Dihydroxy-5beta-cholestan-26-al <=> 3alpha,7alpha-Dihydroxy-5beta-cholestanate. 3alpha,7alpha-Dihydroxy-5beta-cholestan-26-al + Oxygen + 2 H+ + 2 Reduced adrenal ferredoxin <=> 3alpha,7alpha-Dihydroxy-5beta-cholestanate + H2O + 2 Oxidized adrenal ferredoxin (R08760, EC 1.14.15.15). Catalysed by cholestanetriol 26-monooxygenase: 132013556.
21. 3alpha,7alpha-Dihydroxy-5beta-cholestanate <=> (25R)-3alpha,7alpha-Dihydroxy-5beta-cholestanoyl-CoA. 3alpha,7alpha-Dihydroxy-5beta-cholestanate + ATP + CoA <=> (25R)-3alpha,7alpha-Dihydroxy-5beta-cholestanoyl-CoA + AMP + Diphosphate (R08738, EC 6.2.1.7). Catalysed by solute carrier family 27 (fatty acid transporter), member 5: SLC27A5.
22. (25R)-3alpha,7alpha-Dihydroxy-5beta-cholestanoyl-CoA <=> (25S)-3alpha,7alpha-Dihydroxy-5beta-cholestanoyl-CoA (R08739, EC 5.1.99.4). Catalysed by alpha-methylacyl-CoA racemase: AMACR.
23. (25S)-3alpha,7alpha-Dihydroxy-5beta-cholestanoyl-CoA <=> (24E)-3alpha,7alpha-Dihydroxy-5beta-cholest-24-enoyl-CoA. Reaction R08740 (ACOX2), as in step 5 of module M00862.
24. (24E)-3alpha,7alpha-Dihydroxy-5beta-cholest-24-enoyl-CoA <=> (24R,25R)-3alpha,7alpha,24-Trihydroxy-5beta-cholestanoyl-CoA. Reaction R04809 (HSD17B4), as in step 6 of module M00862.
25. (24R,25R)-3alpha,7alpha,24-Trihydroxy-5beta-cholestanoyl-CoA <=> 3alpha,7alpha-Dihydroxy-5beta-24-oxocholestanoyl-CoA. Reaction R04810 (HSD17B4), as in step 7 of module M00862.
26. 3alpha,7alpha-Dihydroxy-5beta-24-oxocholestanoyl-CoA <=> Chenodeoxycholoyl-CoA. Reaction R04811 (SCP2), as in step 8 of module M00862.
27. Chenodeoxycholoyl-CoA <=> Chenodeoxycholate. Chenodeoxycholate + CoA <=> Chenodeoxycholoyl-CoA + H2O (R03974, EC 3.1.2.27). Catalysed by bile acid-CoA:amino acid N-acyltransferase: 132024553, 132024555; acyl-CoA thioesterase 8: ACOT8.

Photorespiration (module M00532, partly present):
1. D-Ribulose 1,5-bisphosphate <=> 2-Phosphoglycolate + 3-Phospho-D-glycerate. Reaction R03140. No gene is listed for this step.
2. 2-Phosphoglycolate <=> Glycolate. 2-Phosphoglycolate + H2O <=> Glycolate + Orthophosphate (R01334, EC 3.1.3.18). Catalysed by phosphoglycolate phosphatase: PGP (132027014).
3. Glycolate + Oxygen <=> Glyoxylate + Hydrogen peroxide (R00475, EC 1.1.3.15). Catalysed by (S)-2-hydroxy-acid oxidase: HAO2 (132001377), 132008102, HAO1 (132022673).
4. Hydrogen peroxide => Oxygen. 2 Hydrogen peroxide <=> Oxygen + 2 H2O (R00009, EC 1.11.1.6). Catalysed by catalase: CAT (132021495).
5. From the product of step 3: Glyoxylate + L-Glutamate <=> 2-Oxoglutarate + Glycine. Glycine + 2-Oxoglutarate <=> Glyoxylate + L-Glutamate (R00372, EC 2.6.1.44). Catalysed by alanine-glyoxylate transaminase / (R)-3-amino-2-methylpropionate-pyruvate transaminase: AGXT2 (132028241); alanine-glyoxylate transaminase / serine-glyoxylate transaminase / serine-pyruvate transaminase: AGXT (132013714).
* Alternative to step 5: Glyoxylate <=> Glycine. L-Alanine + Glyoxylate <=> Pyruvate + Glycine (R00369, EC 2.6.1.44). Catalysed by alanine-glyoxylate transaminase / (R)-3-amino-2-methylpropionate-pyruvate transaminase: AGXT2; alanine-glyoxylate transaminase / serine-glyoxylate transaminase / serine-pyruvate transaminase: AGXT.
6. Glycine <=> L-Serine. Reaction R00945 (SHMT1, SHMT2), as in step 1 of module M00141.
7. L-Serine + Glyoxylate <=> Hydroxypyruvate + Glycine (R00588, EC 2.6.1.45). Catalysed by alanine-glyoxylate transaminase / serine-glyoxylate transaminase / serine-pyruvate transaminase: AGXT.
8. Hydroxypyruvate <=> D-Glycerate. D-Glycerate + NAD+ <=> Hydroxypyruvate + NADH + H+ (R01388, EC 1.1.1.81). Catalysed by glyoxylate/hydroxypyruvate reductase: GRHPR (132024599). Alternatively: D-Glycerate + NADP+ <=> Hydroxypyruvate + NADPH + H+ (R01392, EC 1.1.1.79, 1.1.1.81). Catalysed by glyoxylate/hydroxypyruvate reductase: GRHPR.
9. D-Glycerate <=> 3-Phospho-D-glycerate. Reaction R01514. No gene is listed for this step.
10. From the product of step 7: Glycine <=> Ammonia. Reaction R01221 (GLDC, DLD, AMT, GCSH, 132024733), as in step 4 of module M00621.

Tetrahydrofolate biosynthesis, GTP => THF (module M00126, partly present):
1. GTP <=> Formamidopyrimidine nucleoside triphosphate. Reaction R00428 (GCH1), as in step 1 of module M00842.
2. Formamidopyrimidine nucleoside triphosphate <=> 2,5-Diaminopyrimidine nucleoside triphosphate. Reaction R05046 (GCH1), as in step 2 of module M00842.
3. 2,5-Diaminopyrimidine nucleoside triphosphate <=> 2,5-Diamino-6-(5'-triphosphoryl-3',4'-trihydroxy-2'-oxopentyl)-amino-4-oxopyrimidine. Reaction R05048 (GCH1), as in step 3 of module M00842.
4. 2,5-Diamino-6-(5'-triphosphoryl-3',4'-trihydroxy-2'-oxopentyl)-amino-4-oxopyrimidine <=> 7,8-Dihydroneopterin 3'-triphosphate. Reaction R04639 (GCH1), as in step 4 of module M00842.
5. 7,8-Dihydroneopterin 3'-triphosphate <=> Dihydroneopterin phosphate. Reaction R04638. No gene is listed for this step.
6. Dihydroneopterin phosphate <=> 7,8-Dihydroneopterin. Reaction R04621. No gene is listed for this step.
* Alternative to steps 5-6: 7,8-Dihydroneopterin 3'-triphosphate <=> 7,8-Dihydroneopterin. 7,8-Dihydroneopterin 3'-triphosphate + 3 H2O <=> 7,8-Dihydroneopterin + 3 Orthophosphate (R04620, EC 3.1.3.1). Catalysed by alkaline phosphatase: ALPL (132001726), ALPI (132013645).
7. 7,8-Dihydroneopterin <=> 6-(Hydroxymethyl)-7,8-dihydropterin. Reaction R03504. No gene is listed for this step.
8. 6-(Hydroxymethyl)-7,8-dihydropterin <=> 6-Hydroxymethyl-7,8-dihydropterin diphosphate. Reaction R03503. No gene is listed for this step.
9. From the product of step 7: 6-(Hydroxymethyl)-7,8-dihydropterin <=> Dihydropteroate. Reaction R03066. No gene is listed for this step.
10. From the product of step 8: 6-Hydroxymethyl-7,8-dihydropterin diphosphate <=> Dihydropteroate. Reaction R03067. No gene is listed for this step.
11. Dihydropteroate <=> Dihydrofolate. ATP + Dihydropteroate + L-Glutamate <=> ADP + Orthophosphate + Dihydrofolate (R02237, EC 6.3.2.17). Catalysed by folylpolyglutamate synthase: FPGS (132024404).
12. Dihydrofolate <=> Tetrahydrofolate. Tetrahydrofolate + NAD+ <=> Dihydrofolate + NADH + H+ (R00936, EC 1.5.1.3). Catalysed by dihydrofolate reductase: 132008555, 132008613. Alternatively: Tetrahydrofolate + NADP+ <=> Dihydrofolate + NADPH + H+ (R00939, EC 1.5.1.3). Catalysed by dihydrofolate reductase: 132008555, 132008613.

Leucine degradation, leucine => acetoacetate + acetyl-CoA (module M00036, partly present):
1. L-Leucine <=> 4-Methyl-2-oxopentanoate. L-Leucine + 2-Oxoglutarate <=> 4-Methyl-2-oxopentanoate + L-Glutamate (R01090, EC 2.6.1.42). Catalysed by branched-chain amino acid aminotransferase: BCAT2 (132004942), BCAT1 (132019564).
2. 4-Methyl-2-oxopentanoate + Enzyme N6-(lipoyl)lysine => [Dihydrolipoyllysine-residue (2-methylpropanoyl)transferase] S-(3-methylbutanoyl)dihydrolipoyllysine. 4-Methyl-2-oxopentanoate + Thiamin diphosphate <=> 3-Methyl-1-hydroxybutyl-ThPP + CO2 (R07601, EC 1.2.4.4). Catalysed by 2-oxoisovalerate dehydrogenase E1 component subunit alpha: BCKDHA (132005417); 2-oxoisovalerate dehydrogenase E1 component subunit beta: BCKDHB (132017431). Then: 3-Methyl-1-hydroxybutyl-ThPP + Enzyme N6-(lipoyl)lysine <=> [Dihydrolipoyllysine-residue (2-methylpropanoyl)transferase] S-(3-methylbutanoyl)dihydrolipoyllysine + Thiamin diphosphate (R07602, EC 1.2.4.4). Catalysed by 2-oxoisovalerate dehydrogenase E1 component subunit alpha: BCKDHA; 2-oxoisovalerate dehydrogenase E1 component subunit beta: BCKDHB.
3. [Dihydrolipoyllysine-residue (2-methylpropanoyl)transferase] S-(3-methylbutanoyl)dihydrolipoyllysine <=> 3-Methylbutanoyl-CoA + Enzyme N6-(dihydrolipoyl)lysine. 3-Methylbutanoyl-CoA + Enzyme N6-(dihydrolipoyl)lysine <=> CoA + [Dihydrolipoyllysine-residue (2-methylpropanoyl)transferase] S-(3-methylbutanoyl)dihydrolipoyllysine (R04097, EC 2.3.1.168). Catalysed by 2-oxoisovalerate dehydrogenase E2 component (dihydrolipoyl transacylase): DBT (132001188).
4. Enzyme N6-(dihydrolipoyl)lysine <=> Enzyme N6-(lipoyl)lysine. Reaction R07618 (DLD), as in step 6 of module M00009.
5. From the product of step 3: 3-Methylbutanoyl-CoA <=> 3-Methylcrotonyl-CoA. 3-Methylbutanoyl-CoA + FAD <=> 3-Methylcrotonyl-CoA + FADH2 (R04095, EC 1.3.8.4, 1.3.8.7). Catalysed by acyl-CoA dehydrogenase: ACADM; isovaleryl-CoA dehydrogenase: IVD (131999631).
6. 3-Methylcrotonyl-CoA <=> 3-Methylglutaconyl-CoA. ATP + 3-Methylcrotonyl-CoA + HCO3- <=> ADP + Orthophosphate + 3-Methylglutaconyl-CoA (R04138, EC 6.4.1.4). Catalysed by 3-methylcrotonyl-CoA carboxylase alpha subunit: MCCC1 (132012011); 3-methylcrotonyl-CoA carboxylase beta subunit: MCCC2 (132028711).
7. 3-Methylglutaconyl-CoA <=> (S)-3-Hydroxy-3-methylglutaryl-CoA. Reaction R02085. No gene is listed for this step.
8. (S)-3-Hydroxy-3-methylglutaryl-CoA <=> Acetoacetate. (S)-3-Hydroxy-3-methylglutaryl-CoA <=> Acetyl-CoA + Acetoacetate (R01360, EC 4.1.3.4). Catalysed by hydroxymethylglutaryl-CoA lyase: HMGCL (132001774), HMGCLL1 (132017955).

GPI-anchor biosynthesis, core oligosaccharide (module M00065, partly present):
1. 1-Phosphatidyl-D-myo-inositol <=> (GlcNAc)1 (Ino-P)1. UDP-N-acetyl-D-glucosamine + 1-Phosphatidyl-D-myo-inositol <=> UDP + G00143 (R05916, EC 2.4.1.198). Catalysed by phosphatidylinositol N-acetylglucosaminyltransferase subunit A: PIGA (132006890); phosphatidylinositol N-acetylglucosaminyltransferase subunit H: PIGH (132000053); phosphatidylinositol N-acetylglucosaminyltransferase subunit C: PIGC (132025356); phosphatidylinositol N-acetylglucosaminyltransferase subunit Q: PIGQ (132027089); phosphatidylinositol N-acetylglucosaminyltransferase subunit P: PIGP (132012393); dolichol phosphate-mannose biosynthesis regulatory protein: DPM2 (132024390); phosphatidylinositol N-acetylglucosaminyltransferase subunit Y: 132009921, PIGY (132013990).
2. (GlcNAc)1 (Ino-P)1 <=> (GlcN)1 (Ino-P)1. G00143 + H2O <=> G00144 + Acetate (R05917, EC 3.5.1.89). Catalysed by N-acetylglucosaminylphosphatidylinositol deacetylase: PIGL (132004326), 132020385.
3. (GlcN)1 (Ino-P)1 <=> (GlcN)1 (Ino(acyl)-P)1. Reaction R05918. No gene is listed for this step.
4. (GlcN)1 (Ino(acyl)-P)1 <=> (GlcN)1 (Ino(acyl)-P)1 (Man)1. Dolichyl phosphate D-mannose + G00145 <=> Dolichyl phosphate + G00146 (R05919, EC 2.4.1.-). Catalysed by GPI mannosyltransferase 1 subunit M: PIGM (132025792); GPI mannosyltransferase 1 subunit X: PIGX (132010506).
5. (GlcN)1 (Ino(acyl)-P)1 (Man)1 <=> (GlcN)1 (Ino(acyl)-P)1 (Man)2. G00146 + Dolichyl phosphate D-mannose <=> G13128 + Dolichyl phosphate (R12350, EC 2.4.1.-). Catalysed by GPI mannosyltransferase 2: PIGV (132001850).
6. (GlcN)1 (Ino(acyl)-P)1 (Man)2 <=> (GlcN)1 (Ino(acyl)-P)1 (Man)2 (EtN)1 (P)1. G13128 + Phosphatidylethanolamine <=> G00148 + 1,2-Diacyl-sn-glycerol (R12351, EC 2.7.-.-). Catalysed by GPI ethanolamine phosphate transferase 1: PIGN (132023662).
7. (GlcN)1 (Ino(acyl)-P)1 (Man)2 (EtN)1 (P)1 <=> (GlcN)1 (Ino(acyl)-P)1 (Man)3 (EtN)1 (P)1. Dolichyl phosphate D-mannose + G00148 <=> Dolichyl phosphate + G00149 (R05922, EC 2.4.1.-). Catalysed by GPI mannosyltransferase 3: PIGB (131999220).
8. (GlcN)1 (Ino(acyl)-P)1 (Man)3 (EtN)1 (P)1 <=> (GlcN)1 (Ino(acyl)-P)1 (Man)3 (EtN)2 (P)2. Phosphatidylethanolamine + G00149 <=> 1,2-Diacyl-sn-glycerol + G13044 (R08107, EC 2.7.-.-). Catalysed by GPI ethanolamine phosphate transferase 2/3 subunit F: PIGF (132021611); GPI ethanolamine phosphate transferase 3 subunit O: PIGO (132024633).
